Carbon fixation pathways in prokaryotes in Rhodopseudomonas palustris (strain BisA53)
Subsystem of Path2Models BMID000000140246, a genome-scale metabolic model of Rhodopseudomonas palustris (strain BisA53). It holds 37 reactions and 106 genes.
The model assigns no subsystems; reactions are grouped by the KEGG pathway of their KEGG reaction, so a group may be only a fragment of its pathway. Arrows are two-way because the pipeline did not curate directions.

1. Succinate:CoA ligase (ADP-forming), EC 6.2.1.4, 6.2.1.5
   ADP + phosphate + succinyl-CoA(5-) ⇌ CoA + succinate(2-) + ATP  (intracellular)
   Genes: RPE_0298 or RPE_0299 or RPE_3202 or RPE_3203

2. Succinate:(acceptor) oxidoreductase, EC 1.3.5.1, 1.3.99.1
   H(+) + succinate(2-) + FAD ⇌ H(+) + FADH2 + fumarate(2-)  (intracellular)
   Genes: RPE_0510 or RPE_0511 or RPE_0512 or RPE_0514

3. (S)-malate hydro-lyase (fumarate-forming), EC 4.2.1.2
   H2O + fumarate(2-) ⇌ (S)-malate  (intracellular)
   Genes: RPE_1571 or RPE_2144 or MetaCyc_GHR9_2162_MONOMER

4. (S)-malate:NAD+ oxidoreductase, EC 1.1.1.299, 1.1.1.37, 1.1.1.38
   H(+) + NADH(2-) + oxaloacetate ⇌ NAD(+) + (S)-malate  (intracellular)
   Genes: RPE_0300 or MetaCyc_GHR9_303_MONOMER

5. succinyl-CoA:malate CoA-transferase, EC 2.8.3.-
   succinyl-CoA(5-) + (S)-malate ⇌ (S)-malyl-CoA + succinate(2-)  (intracellular)
   Genes: RPE_0298 or RPE_0299 or RPE_3202 or RPE_3203

6. (3S)-3-carboxy-3-hydroxypropanoyl-CoA glyoxylate-lyase (acetyl-CoA-forming), EC 4.1.3.24
   acetyl-CoA(4-) + glyoxylate ⇌ (S)-malyl-CoA  (intracellular)
   Genes: MetaCyc_GHR9_343_MONOMER

7. (S)-3-Hydroxybutanoyl-CoA:NAD+ oxidoreductase, EC 1.1.1.157, 1.1.1.211, 1.1.1.35
   H(+) + NADH(2-) + acetoacetyl-CoA(4-) ⇌ (S)-3-hydroxybutanoyl-CoA(4-) + NAD(+)  (intracellular)
   Genes: RPE_0674 or RPE_3780 or RPE_4847

8. (S)-3-Hydroxybutanoyl-CoA hydro-lyase, EC 4.2.1.-, 4.2.1.116, 4.2.1.17, 4.2.1.55
   H2O + crotonoyl-CoA(4-) ⇌ (S)-3-hydroxybutanoyl-CoA(4-)  (intracellular)
   Genes: RPE_0615 or RPE_0674 or RPE_1836 or RPE_2386 or MetaCyc_GHR9_124_MONOMER or MetaCyc_GHR9_622_MONOMER or MetaCyc_GHR9_1009_MONOMER or MetaCyc_GHR9_1089_MONOMER or MetaCyc_GHR9_1853_MONOMER or MetaCyc_GHR9_1992_MONOMER or MetaCyc_GHR9_2886_MONOMER or MetaCyc_GHR9_3858_MONOMER

9. 5-methyltetrahydrofolate:NAD+ oxidoreductase, EC 1.5.1.20
   H(+) + NADH(2-) + (6R)-5,10-methylenetetrahydrofolate ⇌ 5-methyltetrahydrofolate(2-) + NAD(+)  (intracellular)
   Genes: RPE_3772 or MetaCyc_GHR9_3811_MONOMER

10. isocitrate hydro-lyase (cis-aconitate-forming), EC 4.2.1.3
   H2O + cis-aconitate(3-) ⇌ isocitrate(3-)  (intracellular)
   Genes: RPE_0310

11. Isocitrate:NADP+ oxidoreductase (decarboxylating), EC 1.1.1.42
   CO(2) + 2-oxoglutarate + NADPH ⇌ NADP(+) + isocitrate(3-)  (intracellular)
   Genes: RPE_1602

12. 3-oxopropanoate:NADP+ oxidoreductase (CoA-malonylating), EC 1.2.1.-, 1.2.1.18, 1.2.1.75
   H(+) + malonyl-CoA(5-) + NADPH ⇌ CoA + 3-oxopropanoate + NADP(+)  (intracellular)
   Genes: RPE_2382

13. 3-hydroxypropionate:NADP+ oxidoreductase, EC 1.1.1.-, 1.1.1.298
   H(+) + 3-oxopropanoate + NADPH ⇌ NADP(+) + 3-hydroxypropanoate  (intracellular)

14. 5,10-methylenetetrahydrofolate:NADP+ oxidoreductase, EC 1.5.1.5
   (6R)-5,10-methylenetetrahydrofolate + NADP(+) ⇌ (6R)-5,10-methenyltetrahydrofolate + NADPH  (intracellular)
   Genes: RPE_0047 or MetaCyc_GHR9_47_MONOMER

15. 5,10-Methenyltetrahydrofolate 5-hydrolase (decyclizing), EC 3.5.4.9, 6.3.4.3
   H2O + (6R)-5,10-methenyltetrahydrofolate ⇌ H(+) + 10-formyltetrahydrofolate(2-)  (intracellular)
   Genes: RPE_0047 or MetaCyc_GHR9_47_MONOMER

16. Formate:tetrahydrofolate ligase (ADP-forming), EC 3.5.4.9, 6.3.4.3
   ATP + formate + (6S)-5,6,7,8-tetrahydrofolate ⇌ 10-formyltetrahydrofolate(2-) + ADP + phosphate  (intracellular)
   Genes: RPE_0026 or RPE_3285 or MetaCyc_GHR9_47_MONOMER

17. formate:NADP+ oxidoreductase, EC 1.2.1.2, 1.2.1.43
   formate + NADP(+) ⇌ CO(2) + NADPH  (intracellular)
   Genes: RPE_3861 or RPE_4645 or RPE_4647 or RPE_4649 or MetaCyc_GHR9_4697_MONOMER

18. 2-oxoglutarate:ferredoxin oxidoreductase (decarboxylating), EC 1.2.7.3
   2 H(+) + CO(2) + 2 reduced ferredoxin + succinyl-CoA(5-) ⇌ CoA + 2 oxidized ferredoxin + 2-oxoglutarate  (intracellular)
   Genes: RPE_0601 or RPE_0602 or RPE_0982 or RPE_0983 or RPE_0984 or RPE_0290 or RPE_0296 or RPE_0297 or RPE_2618

19. carbon-monoxide,water:ferredoxin oxidoreductase, EC 1.2.7.4
   CO(2) + reduced ferredoxin ⇌ oxidized ferredoxin + H2O + carbon monoxide(1+)  (intracellular)
   Genes: RPE_1460 or RPE_1655 or RPE_1656 or RPE_4323 or RPE_4568 or RPE_4570

20. pyruvate:ferredoxin 2-oxidoreductase (CoA-acetylating), EC 1.2.7.-, 1.2.7.1
   H(+) + CO(2) + reduced ferredoxin + acetyl-CoA(4-) ⇌ CoA + oxidized ferredoxin + pyruvate  (intracellular)
   Genes: RPE_0290 or RPE_2612 or RPE_2614 or RPE_2616 or RPE_2618 or RPE_3101 or RPE_0766 or MetaCyc_GHR9_608_MONOMER or MetaCyc_GHR9_997_MONOMER

21. Pyruvate:carbon-dioxide ligase (ADP-forming), EC 6.4.1.1
   pyruvate + ATP + bicarbonate ⇌ H(+) + oxaloacetate + ADP + phosphate  (intracellular)
   Genes: RPE_0635 or MetaCyc_GHR9_642_MONOMER

22. phosphate:oxaloacetate carboxy-lyase (adding phosphate;phosphoenolpyruvate-forming), EC 4.1.1.31
   H(+) + oxaloacetate + phosphate ⇌ CO(2) + H2O + phosphoenolpyruvate  (intracellular)
   Genes: RPE_1791 or RPE_0819

23. ATP:pyruvate,phosphate phosphotransferase, EC 2.7.9.1
   pyruvate + ATP + phosphate ⇌ H(+) + diphosphate(3-) + AMP + phosphoenolpyruvate  (intracellular)
   Genes: RPE_4405 or MetaCyc_GHR9_4452_MONOMER

24. ATP:pyruvate,water phosphotransferase, EC 2.7.9.2
   H2O + pyruvate + ATP ⇌ 2 H(+) + AMP + phosphoenolpyruvate + phosphate  (intracellular)
   Genes: RPE_3057 or RPE_4110

25. Acetate:CoA ligase (AMP-forming), EC 6.2.1.1
   diphosphate(3-) + AMP + acetyl-CoA(4-) ⇌ CoA + acetate + ATP  (intracellular)
   Genes: RPE_0069 or RPE_2388 or RPE_4586 or MetaCyc_GHR9_71_MONOMER

26. ATP:acetate phosphotransferase, EC 2.7.2.1, 2.7.2.15
   acetyl phosphate(2-) + ADP ⇌ acetate + ATP  (intracellular)
   Genes: RPE_3162 or RPE_3862 or MetaCyc_GHR9_3195_MONOMER or MetaCyc_GHR9_3900_MONOMER

27. acetyl-CoA:oxaloacetate C-acetyltransferase [(pro-S)-carboxymethyl-forming, ADP-phosphorylating], EC 2.3.3.8, 4.1.3.6
   CoA + citrate + ATP ⇌ acetyl-CoA(4-) + oxaloacetate + ADP + phosphate  (intracellular)
   Genes: RPE_2567 or RPE_0340 or RPE_3428 or RPE_3429 or RPE_3430

28. Acetyl-CoA:acetyl-CoA C-acetyltransferase, EC 2.3.1.16, 2.3.1.9
   CoA + acetoacetyl-CoA(4-) ⇌ 2 acetyl-CoA(4-)  (intracellular)
   Genes: RPE_0168 or RPE_0673 or RPE_2372 or RPE_3778 or RPE_3827 or RPE_4198

29. acetyl-CoA:phosphate acetyltransferase, EC 2.3.1.8
   CoA + acetyl phosphate(2-) ⇌ acetyl-CoA(4-) + phosphate  (intracellular)
   Genes: RPE_3863 or MetaCyc_GHR9_3901_MONOMER

30. Acetyl-CoA:carbon-dioxide ligase (ADP-forming), EC 6.4.1.2
   H(+) + malonyl-CoA(5-) + ADP + phosphate ⇌ acetyl-CoA(4-) + ATP + bicarbonate  (intracellular)
   Genes: RPE_0140 or RPE_0456 or RPE_2987 or RPE_2988

31. Propanoyl-CoA:carbon-dioxide ligase (ADP-forming), EC 6.4.1.3
   H(+) + (S)-methylmalonyl-CoA(5-) + ADP + phosphate ⇌ ATP + bicarbonate + propionyl-CoA(4-)  (intracellular)
   Genes: RPE_3439 or RPE_3541

32. (3S)-citryl-CoA oxaloacetate-lyase (acetyl-CoA-forming), EC 4.1.3.34
   acetyl-CoA(4-) + oxaloacetate ⇌ (3S)-citryl-CoA(6-)  (intracellular)
   Genes: MetaCyc_GHR9_343_MONOMER

33. citrate hydro-lyase (cis-aconitate-forming), EC 4.2.1.3, 4.2.1.4
   H2O + cis-aconitate(3-) ⇌ citrate  (intracellular)
   Genes: RPE_0310 or MetaCyc_GHR9_313_MONOMER

34. (R)-Methylmalonyl-CoA CoA-carbonylmutase, EC 5.4.99.2
   succinyl-CoA(5-) ⇌ (R)-methylmalonyl-CoA(5-)  (intracellular)
   Genes: RPE_1852 or RPE_1854 or RPE_3223 or RPE_3224

35. Methylmalonyl-CoA epimerase, EC 5.1.99.1
   (R)-methylmalonyl-CoA(5-) ⇌ (S)-methylmalonyl-CoA(5-)  (intracellular)
   Genes: RPE_2539

36. 3-Hydroxypropionyl-CoA hydro-lyase, EC 4.2.1.116, 4.2.1.17
   H2O + acryloyl-CoA(4-) ⇌ 3-hydroxypropanoyl-CoA(4-)  (intracellular)
   Genes: RPE_0615 or RPE_0674 or RPE_1836 or RPE_2386

37. (3S)-citramalyl-CoA hydro-lyase (mesaconyl-C4-CoA-forming)
   (3S)-citramalyl-CoA(5-) ⇌ mesaconyl-C4-CoA + H2O  (intracellular)
   Genes: RPE_4306